Cardiolipin Biosynthesis CL(i-12:0/a-13:0/i-20:0/i-14:0) (SMP0049704, PW050612)

Organism: Homo sapiens
Category: Disease

Summary:
Cardiolipin (CL) is an important component of the inner mitochondrial membrane where it constitutes about 20% of the total lipid composition. It is essential for the optimal function of numerous enzymes that are involved in mitochondrial energy metabolism. (Wikipedia) Cardiolipin biosynthesis occurs mainly in the mitochondria, but there also exists an alternative synthesis route for CDP-diacylglycerol that takes place in the endoplasmic reticulum. This second route may supplement this pathway. All membrane-localized enzymes are coloured dark green in the image. First, dihydroxyacetone phosphate (or glycerone phosphate) from glycolysis is used by the cytosolic enzyme glycerol-3-phosphate dehydrogenase [NAD(+)] to synthesize sn-glycerol 3-phosphate. Second, the mitochondrial outer membrane enzyme glycerol-3-phosphate acyltransferase esterifies an acyl-group to the sn-1 position of sn-glycerol 3-phosphate to form 1-acyl-sn-glycerol 3-phosphate (lysophosphatidic acid or LPA). Third, the enzyme 1-acyl-sn-glycerol-3-phosphate acyltransferase converts LPA into phosphatidic acid (PA or 1,2-diacyl-sn-glycerol 3-phosphate) by esterifying an acyl-group to the sn-2 position of the glycerol backbone. PA is then transferred to the inner mitochondrial membrane to continue cardiolipin synthesis. Fourth, magnesium-dependent phosphatidate cytidylyltransferase catalyzes the conversion of PA into CDP-diacylglycerol. Fifth, CDP-diacylglycerol--glycerol-3-phosphate 3-phosphatidyltransferase synthesizes phosphatidylglycerophosphate (PGP). Sixth, phosphatidylglycerophosphatase and protein-tyrosine phosphatase dephosphorylates PGP to form phosphatidylglycerol (PG). Last, cardiolipin synthase catalyzes the synthesis of cardiolipin by transferring a phosphatidyl group from a second CDP-diacylglycerol to PG. It requires a divalent metal cation cofactor. Newly synthesized cardiolipins undergo remodeling, a process carried out by the enzyme tafazzin. A mutated tafazzin gene disrupts this post-synthetic remodeling and causes Barth syndrome (BTHS), an X-linked human disease (PMID: 16973164). BTHS patients seem to lack acyl specificity and consequently, many potential cardiolipin species can exist (PMID: 16226238).

Reactions:
1. NADH + Dihydroxyacetone phosphate + Hydrogen Ion => NAD + Glycerol 3-phosphate; enzyme: Glycerol-3-phosphate dehydrogenase [NAD(+)], cytoplasmic (GPD1)
2. Isododecanoyl-CoA + Glycerol 3-phosphate => Coenzyme A + LPA(i-12:0/0:0); enzyme: Glycerol-3-phosphate acyltransferase 1, mitochondrial (GPAM)
3. LPA(i-12:0/0:0) + Anteisotridecanoyl-CoA => Coenzyme A + PA(i-12:0/a-13:0); enzyme: 1-acyl-sn-glycerol-3-phosphate acyltransferase epsilon (AGPAT5)
4. Cytidine triphosphate + PA(i-12:0/a-13:0) => CDP-DG(i-12:0/a-13:0) + Pyrophosphate; enzyme: Phosphatidate cytidylyltransferase 2 (CDS2); EC 2.7.7.41
5. CDP-DG(i-12:0/a-13:0) + Glycerol 3-phosphate => Cytidine monophosphate + PGP(i-12:0/a-13:0); enzyme: CDP-diacylglycerol--glycerol-3-phosphate 3-phosphatidyltransferase, mitochondrial (PGS1); EC 2.7.8.5
6. Water + PGP(i-12:0/a-13:0) => PG(i-12:0/a-13:0) + Phosphate; enzyme: Phosphatidylglycerophosphatase and protein-tyrosine phosphatase 1 (PTPMT1)
7. CDP-DG(i-20:0/i-14:0) + PG(i-12:0/a-13:0) => Cytidine monophosphate + CL(i-12:0/a-13:0/i-20:0/i-14:0); enzyme: Cardiolipin synthase (CRLS1)

Linked pathways:
Glycolysis via Dihydroxyacetone phosphate

Proteins:
Phosphatidate cytidylyltransferase 2 (CDS2, O95674); Cardiolipin synthase (CRLS1, Q9UJA2); CDP-diacylglycerol--glycerol-3-phosphate 3-phosphatidyltransferase, mitochondrial (PGS1, Q32NB8); Glycerol-3-phosphate acyltransferase 1, mitochondrial (GPAM, Q9HCL2); Glycerol-3-phosphate dehydrogenase [NAD(+)], cytoplasmic (GPD1, P21695); Phosphatidylglycerophosphatase and protein-tyrosine phosphatase 1 (PTPMT1, Q8WUK0); 1-acyl-sn-glycerol-3-phosphate acyltransferase epsilon (AGPAT5, Q9NUQ2)

Metabolites:
Anteisotridecanoyl-CoA; CDP-DG(i-12:0/a-13:0); CDP-DG(i-20:0/i-14:0); CL(i-12:0/a-13:0/i-20:0/i-14:0); Coenzyme A; Cytidine monophosphate; Cytidine triphosphate; Dihydroxyacetone phosphate; Glycerol 3-phosphate; Hydrogen Ion; Isododecanoyl-CoA; LPA(i-12:0/0:0); NAD; NADH; PA(i-12:0/a-13:0); PG(i-12:0/a-13:0); PGP(i-12:0/a-13:0); Phosphate; Pyrophosphate; Water

References:
PMID 16678169, PMID 21173190, PMID 22409430, PMID 18238778, PMID 16460752, PMID 24549054, PMID 7772607, PMID 14702039, PMID 17974005